Cardiolipin Biosynthesis CL(18:1(11Z)/18:1(9Z)/20:4(5Z,8Z,11Z,14Z)/18:0) (SMP0028634, PW029511)

Organism: Homo sapiens
Category: Metabolic

Summary
Cardiolipin (CL) is an important component of the inner mitochondrial membrane where it constitutes about 20% of the total lipid composition. It is essential for the optimal function of numerous enzymes that are involved in mitochondrial energy metabolism. (Wikipedia) Cardiolipin biosynthesis occurs mainly in the mitochondria, but there also exists an alternative synthesis route for CDP-diacylglycerol that takes place in the endoplasmic reticulum. This second route may supplement this pathway. All membrane-localized enzymes are coloured dark green in the image. First, dihydroxyacetone phosphate (or glycerone phosphate) from glycolysis is used by the cytosolic enzyme glycerol-3-phosphate dehydrogenase [NAD(+)] to synthesize sn-glycerol 3-phosphate. Second, the mitochondrial outer membrane enzyme glycerol-3-phosphate acyltransferase esterifies an acyl-group to the sn-1 position of sn-glycerol 3-phosphate to form 1-acyl-sn-glycerol 3-phosphate (lysophosphatidic acid or LPA). Third, the enzyme 1-acyl-sn-glycerol-3-phosphate acyltransferase converts LPA into phosphatidic acid (PA or 1,2-diacyl-sn-glycerol 3-phosphate) by esterifying an acyl-group to the sn-2 position of the glycerol backbone. PA is then transferred to the inner mitochondrial membrane to continue cardiolipin synthesis. Fourth, magnesium-dependent phosphatidate cytidylyltransferase catalyzes the conversion of PA into CDP-diacylglycerol. Fifth, CDP-diacylglycerol--glycerol-3-phosphate 3-phosphatidyltransferase synthesizes phosphatidylglycerophosphate (PGP). Sixth, phosphatidylglycerophosphatase and protein-tyrosine phosphatase dephosphorylates PGP to form phosphatidylglycerol (PG). Last, cardiolipin synthase catalyzes the synthesis of cardiolipin by transferring a phosphatidyl group from a second CDP-diacylglycerol to PG. It requires a divalent metal cation cofactor.

Reactions
1. NADH + Dihydroxyacetone phosphate + Hydrogen Ion => NAD + Glycerol 3-phosphate; catalyst: Glycerol-3-phosphate dehydrogenase [NAD(+)], cytoplasmic (GPD1)
2. Glycerol 3-phosphate + cis-Vaccenoyl-CoA => Coenzyme A + LPA(18:1(11Z)/0:0); catalyst: Glycerol-3-phosphate acyltransferase 1, mitochondrial (GPAM)
3. Oleoyl-CoA + LPA(18:1(11Z)/0:0) => Coenzyme A + PA(18:1(11Z)/18:1(9Z)); catalyst: 1-acyl-sn-glycerol-3-phosphate acyltransferase epsilon (AGPAT5)
4. Cytidine triphosphate + PA(18:1(11Z)/18:1(9Z)) => CDP-DG(18:1(11Z)/18:1(9Z)) + Pyrophosphate; catalyst: Phosphatidate cytidylyltransferase 2 (CDS2); EC 2.7.7.41
5. CDP-DG(18:1(11Z)/18:1(9Z)) + Glycerol 3-phosphate => Cytidine monophosphate + PGP(18:1(11Z)/18:1(9Z)); catalyst: CDP-diacylglycerol--glycerol-3-phosphate 3-phosphatidyltransferase, mitochondrial (PGS1); EC 2.7.8.5
6. PGP(18:1(11Z)/18:1(9Z)) + Water => PG(18:1(11Z)/18:1(9Z)) + Phosphate; catalyst: Phosphatidylglycerophosphatase and protein-tyrosine phosphatase 1 (PTPMT1)
7. CDP-DG(20:4(5Z,8Z,11Z,14Z)/18:0) + PG(18:1(11Z)/18:1(9Z)) => Cytidine monophosphate + CL(18:1(11Z)/18:1(9Z)/20:4(5Z,8Z,11Z,14Z)/18:0); catalyst: Cardiolipin synthase (CRLS1)

Linked pathways
Glycolysis via Dihydroxyacetone phosphate

Proteins
Phosphatidate cytidylyltransferase 2 (CDS2, O95674); Cardiolipin synthase (CRLS1, Q9UJA2); CDP-diacylglycerol--glycerol-3-phosphate 3-phosphatidyltransferase, mitochondrial (PGS1, Q32NB8); Glycerol-3-phosphate acyltransferase 1, mitochondrial (GPAM, Q9HCL2); Glycerol-3-phosphate dehydrogenase [NAD(+)], cytoplasmic (GPD1, P21695); Phosphatidylglycerophosphatase and protein-tyrosine phosphatase 1 (PTPMT1, Q8WUK0); 1-acyl-sn-glycerol-3-phosphate acyltransferase epsilon (AGPAT5, Q9NUQ2)

Metabolites
CDP-DG(18:1(11Z)/18:1(9Z)); CDP-DG(20:4(5Z,8Z,11Z,14Z)/18:0); CL(18:1(11Z)/18:1(9Z)/20:4(5Z,8Z,11Z,14Z)/18:0); Coenzyme A; Cytidine monophosphate; Cytidine triphosphate; Dihydroxyacetone phosphate; Glycerol 3-phosphate; Hydrogen Ion; LPA(18:1(11Z)/0:0); NAD; NADH; Oleoyl-CoA; PA(18:1(11Z)/18:1(9Z)); PG(18:1(11Z)/18:1(9Z)); PGP(18:1(11Z)/18:1(9Z)); Phosphate; Pyrophosphate; Water; cis-Vaccenoyl-CoA

References
PMID 16678169, PMID 21173190, PMID 22409430, PMID 18238778, PMID 16460752, PMID 24549054, PMID 7772607, PMID 14702039, PMID 17974005